Synthesis and degradation of ketone bodies in Geodermatophilus obscurus DSM 43160
Subsystem of KBase model GCF_000025345.1, a genome-scale metabolic model of Geodermatophilus obscurus DSM 43160. It holds 3 reactions and 4 genes.
The model file names no subsystems; reactions are grouped by the subsystem or pathway that their identifiers have in BiGG, VMH, KEGG or MetaCyc, so a group may be only a fragment of its pathway.

reaction | equation | compartment | EC | gene rule | PMID
(R)-3-Hydroxybutanoate:NAD+ oxidoreductase | NAD + (R)-3-Hydroxybutanoate <-> NADH + H+ + Acetoacetate | cytosol | 1.1.1.30 | GOBS_RS23720 | -
succinyl-CoA:acetoacetate CoA-transferase | Succinyl-CoA + Acetoacetate <-> Succinate + Acetoacetyl-CoA | cytosol | 2.8.3.5 | GOBS_RS21220 or GOBS_RS21215 | -
(S)-3-hydroxy-3-methylglutaryl-CoA acetoacetate-lyase (acetyl-CoA-forming) | HMG-CoA <-> Acetyl-CoA + Acetoacetate | cytosol | 4.1.3.4 | GOBS_RS24680 | -

Genes: GOBS_RS21220, GOBS_RS21215, GOBS_RS23720, GOBS_RS24680